One subsystem of 29466.62 (emmamglass/PATHGENN), a genome-scale metabolic model of Veillonella parvula: 6 reactions and 8 genes.
The model file names no subsystems; reactions are grouped by the subsystem or pathway that their identifiers have in BiGG, VMH, KEGG or MetaCyc, so a group may be only a fragment of its pathway.
The model names genes by KEGG entries, such as cad:Curi_c17470. These are probably homologs, not this organism's own genes.

1. Indole Acetamide Hydrolase, EC 3.5.1.4
   Indole-3-acetamide + H2O => Indoleacetate + NH3  (cytosol)
   Genes: cad:Curi_c17470 or lagg:B0E33_10030 or vei:Veis_0353 or grl:LPB144_02090

2. Indole-3-acetaldehyde:NAD+ oxidoreductase, EC 1.2.1.3
   Indoleacetaldehyde + H2O + NAD <=> NADH + 2 H+ + Indoleacetate  (cytosol)
   Genes: vpr:Vpar_1382

3. Hydorogen-peroxide:hydrogen-peroxide oxidoreductase, EC 1.11.1.21, 1.11.1.6
   2 3-Hydroxyanthranilate + 4 O2 => 2 O2- + Cinnavalininate + 2 H2O2 + 2 H+  (cytosol)
   Genes: vpr:Vpar_1745

4. 5-Hydroxyindoleacetaldehyde:NAD+ oxidoreductase, EC 1.2.1.3
   5-Hydroxyindoleacetaldehyde + H2O + NAD <=> 5-Hydroxyindoleacetate + NADH + 2 H+  (cytosol)
   Genes: vpr:Vpar_1382

5. Acetyl-CoA:aralkylamine N-acetyltransferase, EC 2.3.1.87
   Serotonin + Acetyl-CoA => N-Acetylserotonin + CoA + H+  (cytosol)
   Genes: dto:TOL2_C19160

6. 2-Aminomuconate Aminohydrolase, EC 3.5.99.5
   o-Aminomuconate + H2O => NH3 + 4-Oxalocrotonate  (cytosol)
   Genes: wma:WM2015_1462

Subsystem: Tryptophan metabolism